One subsystem of HS_578T (SysBioChalmers/EnzymeConstrained_humanModels), a genome-scale metabolic model of Homo sapiens: 13 reactions and 9 genes.

1. Medium-Chain Acyl Coenzyme A Dehydrogenase, EC 1.3.8.7, 1.3.8.8
   4(R),8-dimethyl-nonanoyl-CoA + FAD -> 4(R),8-dimethyl-trans-2-nonenoyl-CoA + FADH2  (mitochondria)
   Genes: ACADM
   Evidence: PMID 10407780, 9819701, 9469587

2. HMR_3523, EC 4.2.1.17
   4(R),8-dimethyl-trans-2-nonenoyl-CoA + H2O -> 3(S)-hydroxy-4(R),8-dimethyl-nonanoyl-CoA  (mitochondria)
   Genes: HADHA and EHHADH and ECHS1
   Evidence: PMID 10407780, 9819701, 9469587

3. HMR_3524, EC 1.1.1.35, 1.1.1.211
   3(S)-hydroxy-4(R),8-dimethyl-nonanoyl-CoA + NAD+ -> 3-oxo-4(R),8-dimethyl-nonanoyl-CoA + H+ + NADH  (mitochondria)
   Genes: HSD17B10 and HADHA and HADH
   Evidence: PMID 10407780, 9819701, 9469587

4. HMR_3525, EC 2.3.1.16, 1.1.1.211
   3-oxo-4(R),8-dimethyl-nonanoyl-CoA + CoA -> 2(R),6-dimethyl-heptanoyl-CoA + acetyl-CoA  (mitochondria)
   Genes: HADHA and HADHB and ACAA2
   Evidence: PMID 10407780, 9819701, 9469587

5. HMR_3526, EC 5.1.99.4
   2(R),6-dimethyl-heptanoyl-CoA -> 2(S),6-dimethyl-heptanoyl-CoA  (mitochondria)
   Genes: AMACR
   Evidence: PMID 10407780, 9819701, 9469587

6. HMR_3527, EC 1.3.8.7, 1.3.8.8
   2(S),6-dimethyl-heptanoyl-CoA + FAD -> 2,6-dimethyl-trans-2-heptenoyl-CoA + FADH2  (mitochondria)
   Genes: ACADM
   Evidence: PMID 10407780, 9819701, 9469587

7. HMR_3528, EC 4.2.1.17
   2,6-dimethyl-trans-2-heptenoyl-CoA + H2O -> 3(S)-hydroxy-2(S),6-dimethyl-heptanoyl-CoA  (mitochondria)
   Genes: HADHA and EHHADH and ECHS1
   Evidence: PMID 9469587, 10407780, 9819701

8. HMR_3529, EC 1.1.1.35, 1.1.1.211
   3(S)-hydroxy-2(S),6-dimethyl-heptanoyl-CoA + NAD+ -> 3-oxo-(2S)-methylisocapryloyl-CoA + H+ + NADH  (mitochondria)
   Genes: HSD17B10 and HADHA and HADH
   Evidence: PMID 10407780, 9819701, 9469587

9. HMR_3530, EC 2.3.1.16, 1.1.1.211
   3-oxo-(2S)-methylisocapryloyl-CoA + CoA -> 4-methyl-pentanoyl-CoA + propanoyl-CoA  (mitochondria)
   Genes: HADHA and HADHB and ACAA2
   Evidence: PMID 10407780, 9819701, 9469587

10. HMR_3531, EC 1.3.8.7, 1.3.8.8
   4-methyl-pentanoyl-CoA + FAD -> 4-methyl-trans-2-pentenoyl-CoA + FADH2  (mitochondria)
   Genes: ACADM
   Evidence: PMID 9469587, 9819701, 10407780

11. HMR_3532, EC 4.2.1.17
   4-methyl-trans-2-pentenoyl-CoA + H2O -> 3(S)-hydroxy-4-methyl-pentanoyl-CoA  (mitochondria)
   Genes: HADHA and EHHADH and ECHS1
   Evidence: PMID 10407780, 9819701, 9469587

12. HMR_3533, EC 1.1.1.35, 1.1.1.211
   3(S)-hydroxy-4-methyl-pentanoyl-CoA + NAD+ -> 3-oxo-4-methyl-pentanoyl-CoA + H+ + NADH  (mitochondria)
   Genes: HSD17B10 and HADHA and HADH
   Evidence: PMID 10407780, 9819701, 9469587

13. HMR_3534, EC 2.3.1.16, 1.1.1.211
   3-oxo-4-methyl-pentanoyl-CoA + CoA -> acetyl-CoA + isobutyryl-CoA  (mitochondria)
   Genes: HADHA and HADHB and ACAA2
   Evidence: PMID 10407780, 9819701, 9469587

Subsystem: Beta oxidation of branched-chain fatty acids (mitochondrial)